Generic genome-scale metabolic model of Homo sapiens (QuantitativeBiology/ai-hackathon-humangem): Propanoate metabolism
Organism: Homo sapiens
25 reactions and 31 genes.

- hydracrylate + NAD+ <-> 3-oxopropanoate + H+ + NADH in the cytosol. 3-Hydroxypropionate Dehydrogenase (EC 1.1.1.59), no gene assigned. PMID 4507604. Rhea 13357; KEGG R01608; MetaNetX MNXR94902.
- ATP + CoA + propanoate -> AMP + PPi + propanoyl-CoA in the cytosol. Propanoate:CoA ligase (AMP-forming) (EC 6.2.1.17, 6.2.1.1, 3.1.2.2), encoded by ACSS3 or ACSS2 or ACSS1. PMID 11013297, 11013297, 10843999, 11150295, 1924964, 2009071, 7341659. Rhea 20374, 20373; KEGG R00925; MetaNetX MNXR190519.
- AMP + H+ + propanoyl-CoA <-> CoA + propinol adenylate in the cytosol. Propionyladenylate:CoA propionyltransferase (EC 6.2.1.17, 6.2.1.1), encoded by ACSS3 or ACSS2 or ACSS1. PMID 10843999, 1924964, 2009071, 2884217, 7341659. KEGG R00926; MetaNetX MNXR189036.
- H2O + OAA + propanoyl-CoA -> 2-methylcitrate + CoA + H+ in the cytosol. OAA to 2-methylcitrate conversion, no gene assigned. Rhea 57493, 57492; KEGG R00931; MetaNetX MNXR189719.
- ATP + CoA + propanoate -> AMP + PPi + propanoyl-CoA in the mitochondria. Propanoate:CoA ligase (AMP-forming) (EC 6.2.1.17), encoded by ACSS3 or ACSS2 or ACSS1. PMID 10843999, 11150295, 1924964, 2009071, 7341659. Rhea 20376, 20373; KEGG R00925; MetaNetX MNXR190519.
- FAD + propanoyl-CoA -> acrylyl-CoA + FADH2 in the mitochondria. medium-chain acyl-CoA dehydrogenase (propanoyl-CoA) (EC 1.3.8.7, 1.3.8.8, 1.3.8.9), encoded by ACADS or ACADSB. PMID 10502673, 3597357, 4062874. MetaNetX MNXR146098.
- 2 propanoyl-CoA <-> CoA + 2-methyl-3-oxo-valeryl-CoA in the mitochondria. Formation of 2-Methyl-3-Oxo-Valeryl Coa (EC 2.3.1.9), encoded by ACAT1. MetaNetX MNXR153888.
- H2O + 2-methyl-3-oxo-valeryl-CoA -> CoA + H+ + 2-Methyl-3-Oxo-Valerate in the mitochondria. Formation of 2-Methyl-3-Oxo-Valerate, no gene assigned. MetaNetX MNXR153886.
- H+ + malonyl-CoA -> acetyl-CoA + CO2 in the cytosol. malonyl-CoA carboxy-lyase (acetyl-CoA-forming) (EC 4.1.1.9), encoded by MLYCD. PMID 101148, 10455107, 15003260, 4180063, 4731972, 5578610, 9869665. Rhea 18782, 18781; KEGG R00233; MetaNetX MNXR188377.
- H+ + malonyl-CoA -> acetyl-CoA + CO2 in the mitochondria. malonyl-CoA carboxy-lyase (acetyl-CoA-forming) (EC 4.1.1.9), encoded by MLYCD. PMID 101148, 10455107, 15003260, 4180063, 4731972, 5578610, 9869665. Rhea 18782, 18781; KEGG R00233; MetaNetX MNXR188377.
- H+ + malonyl-CoA -> acetyl-CoA + CO2 in the peroxisome. malonyl-CoA carboxy-lyase (acetyl-CoA-forming) (EC 4.1.1.9), encoded by MLYCD. PMID 101148, 10455107, 15003260, 4180063, 4731972, 5578610, 9869665. Rhea 18782, 18781; KEGG R00233; MetaNetX MNXR188377.
- ATP + H+ + propanoate -> PPi + propinol adenylate in the cytosol. ATP:propanoate adenylyltransferase (EC 6.2.1.1, 6.2.1.17), encoded by ACSS3 or ACSS2 or ACSS1. PMID 10843999, 1924964, 2009071, 2884217, 7341659. KEGG R01354; MetaNetX MNXR189111.
- ATP + H+ + propanoate -> PPi + propinol adenylate in the mitochondria. ATP:propanoate adenylyltransferase (EC 6.2.1.1, 6.2.1.17), encoded by ACSS3 or ACSS2 or ACSS1. PMID 10843999, 1924964, 2009071, 2884217, 7341659. KEGG R01354; MetaNetX MNXR189111.
- acetoacetate + H+ -> acetone + CO2 in the mitochondria. Acetoacetate carboxy-lyase (acetone-forming), no gene assigned. PMID 4076528, 4624981, 963888, 12726989. Rhea 19730, 19729; KEGG R01366; MetaNetX MNXR95442. Acetoacetate decarboxylates non-enzymatically; no mammalian acetoacetate decarboxylase gene is known (PMID:12726989). A weak activity attributed to serum albumin was reported (PMID:4624981, PMID:963888).
- 3-hydroxypropionyl-CoA + H2O -> CoA + H+ + hydracrylate in the mitochondria. 3-hydroxyisobutyryl-CoA hydrolase (3-hydroxypropionyl-CoA) (EC 3.1.2.4), encoded by HIBCH. PMID 10989434, 8188708, 8824301. KEGG R03158; MetaNetX MNXR190438.
- hydracrylate + NAD+ -> 3-oxopropanoate + H+ + NADH in the mitochondria. 3-hydroxypropanoate:NAD+ oxidoreductase (EC 1.1.1.59), no gene assigned. PMID 13672942. Rhea 13357; KEGG R01608; MetaNetX MNXR94902.
- 3-oxopropanoate + CoA + NAD+ -> acetyl-CoA + CO2 + NADH in the mitochondria. 3-Oxopropanoate:NAD+ oxidoreductase (decarboxylating, CoA-acetylating) (EC 1.2.1.18, 1.2.1.27), encoded by ALDH6A1. PMID 10989432, 1527093, 2768248, 4285894. Rhea 22993, 22992; KEGG R00705; MetaNetX MNXR188441.
- 2 H+ + malonyl-CoA + NADPH <-> H2O + NADP+ + 3-oxopropionyl-CoA in the mitochondria. 3-oxopropionyl-CoA:NAD+ oxidoreductase, no gene assigned. KEGG R00744; MetaNetX MNXR189757.
- 3-hydroxypropionyl-CoA + NADP+ <-> H+ + NADPH + 3-oxopropionyl-CoA in the mitochondria. 3-hydroxypropionyl-CoA:NADP+ oxidoreductase (EC 1.1.1.-), encoded by DHRS2 or HTATIP2 or MDH1B or RDH12 or CBR4 or CTBP1 or BDH2 or HSD11B1L or SDR9C7 or SDR42E2 or SDR42E1 or WWOX or ADH5 or AKR1B10 or HSD17B11 or AKR1C4 or HSD17B8 or AKR1B15 or RDH14. KEGG R04919; MetaNetX MNXR189668.
- ATP + CoA + propanoate -> ADP + Pi + propanoyl-CoA in the cytosol. acetate-CoA ligase (adp-forming) (EC 6.2.1.13), encoded by ACSS2. PMID 10843999. Rhea 29844, 29843; KEGG R00920; MetaNetX MNXR190517.
- H2O + (Z)-But-2-Ene-1,2,3-Tricarboxylate <-> (2S,3R)-3-Hydroxybutane-1,2,3-Tricarboxylate in the cytosol. 2-Methylisocitrate Dehydratase (EC 4.2.1.99), no gene assigned. PMID 7675781, 856801. Rhea 17941, 57500; KEGG R04425; MetaNetX MNXR145622.
- H+ + NADH + 2-Methyl-3-Oxo-Valerate <-> NAD+ + 2-Methyl-3-Hydroxy-Valerate in the cytosol. Formation of 2-Methyl-3-Hydroxy-Valerate, no gene assigned. MetaNetX MNXR153885.
- 2-oxobutyrate + H+ + thiamin-PP -> CO2 + 2-(1-hydroxypropyl)thiamine diphosphate in the mitochondria. branched chain keto acid dehydrogenase E1 (2-oxobutyrate) (EC 1.2.4.4), encoded by BCKDHA and BCKDHB. PMID 2649080, 283398, 3718468, 9381974. KEGG R10996; MetaNetX MNXR114300.
- lipoamide + 2-(1-hydroxypropyl)thiamine diphosphate -> thiamin-PP + S-propanoyldihydrolipoamide in the mitochondria. lipoamide to thiamin-PP conversion (EC 1.2.4.4), encoded by BCKDHA and BCKDHB and DBT. PMID 29752936. KEGG R10997; MetaNetX MNXR114301.
- CoA + S-propanoyldihydrolipoamide -> dihydrolipoamide + propanoyl-CoA in the mitochondria. propanoyl-CoA:enzyme N6-(dihydrolipoyl)lysine S-propanoyltransferase (EC 1.2.4.4), encoded by DBT. PMID 3718468. KEGG R10998.